One subsystem of ecModel (SysBioChalmers/EnzymeConstrained_humanModels), a genome-scale metabolic model of Homo sapiens: 5660 reactions and 572 genes (part 16 of 26).

reaction | equation | compartment | EC | gene rule | PMID
V-Type ATPase, H+ Transporting, Lysosomal (No19) | pmet_ATPasel [cytosol] + 7.1225e-07 prot_Q9Y487 [extracellular] => ADP [cytosol] + H+ [lysosome] + Pi [cytosol] | several | - | ATP6V0A2 | -
V-Type ATPase, H+ Transporting, Lysosomal (No20) | pmet_ATPasel [cytosol] + 7.1225e-07 prot_P27449 [extracellular] => ADP [cytosol] + H+ [lysosome] + Pi [cytosol] | several | - | ATP6V0C | -
V-Type ATPase, H+ Transporting, Lysosomal (No21) | pmet_ATPasel [cytosol] + 7.1225e-07 prot_O95670 [extracellular] => ADP [cytosol] + H+ [lysosome] + Pi [cytosol] | several | - | ATP6V1G2 | -
V-Type ATPase, H+ Transporting, Lysosomal (No22) | pmet_ATPasel [cytosol] + 7.1225e-07 prot_Q96A05 [extracellular] => ADP [cytosol] + H+ [lysosome] + Pi [cytosol] | several | - | ATP6V1E2 | -
H+/K+ Gastric/Non-Gastric P-ATPase And ABC ATPase (arm) | ATP [cytosol] + H2O [cytosol] + K+ [extracellular] => pmet_HKt [cytosol] | several | - | ATP4A or ATP4B | -
H+/K+ Gastric/Non-Gastric P-ATPase And ABC ATPase (No1) | 0.00021157 prot_P20648 [extracellular] + pmet_HKt [cytosol] => ADP [cytosol] + H+ [extracellular] + K+ [cytosol] + Pi [cytosol] | several | - | ATP4A | -
H+/K+ Gastric/Non-Gastric P-ATPase And ABC ATPase (No2) | 0.00021157 prot_P51164 [extracellular] + pmet_HKt [cytosol] => ADP [cytosol] + H+ [extracellular] + K+ [cytosol] + Pi [cytosol] | several | - | ATP4B | -
Na+/K+ Exchanging ATPase (arm) | ATP [cytosol] + H2O [cytosol] + K+ [extracellular] + Na+ [cytosol] => pmet_NaKt [cytosol] | several | - | ATP1A2 or ATP1B3 or ATP1B4 or ATP1A3 or ATP1B2 or ATP1A4 or ATP1B1 or ATP1A1 | -
Na+/K+ Exchanging ATPase (No1) | 9.2593e-05 prot_P50993 [extracellular] + pmet_NaKt [cytosol] => ADP [cytosol] + H+ [cytosol] + K+ [cytosol] + Na+ [extracellular] + Pi [cytosol] | several | - | ATP1A2 | -
Na+/K+ Exchanging ATPase (No2) | 9.2593e-05 prot_P54709 [extracellular] + pmet_NaKt [cytosol] => ADP [cytosol] + H+ [cytosol] + K+ [cytosol] + Na+ [extracellular] + Pi [cytosol] | several | - | ATP1B3 | -
Na+/K+ Exchanging ATPase (No3) | 9.2593e-05 prot_Q9UN42 [extracellular] + pmet_NaKt [cytosol] => ADP [cytosol] + H+ [cytosol] + K+ [cytosol] + Na+ [extracellular] + Pi [cytosol] | several | - | ATP1B4 | -
Na+/K+ Exchanging ATPase (No4) | 9.2593e-05 prot_P13637 [extracellular] + pmet_NaKt [cytosol] => ADP [cytosol] + H+ [cytosol] + K+ [cytosol] + Na+ [extracellular] + Pi [cytosol] | several | - | ATP1A3 | -
Na+/K+ Exchanging ATPase (No5) | 9.2593e-05 prot_P14415 [extracellular] + pmet_NaKt [cytosol] => ADP [cytosol] + H+ [cytosol] + K+ [cytosol] + Na+ [extracellular] + Pi [cytosol] | several | - | ATP1B2 | -
Na+/K+ Exchanging ATPase (No6) | 9.2593e-05 prot_Q13733 [extracellular] + pmet_NaKt [cytosol] => ADP [cytosol] + H+ [cytosol] + K+ [cytosol] + Na+ [extracellular] + Pi [cytosol] | several | - | ATP1A4 | -
Na+/K+ Exchanging ATPase (No7) | 9.2593e-05 prot_P05026 [extracellular] + pmet_NaKt [cytosol] => ADP [cytosol] + H+ [cytosol] + K+ [cytosol] + Na+ [extracellular] + Pi [cytosol] | several | - | ATP1B1 | -
Na+/K+ Exchanging ATPase (No8) | 9.2593e-05 prot_P05023 [extracellular] + pmet_NaKt [cytosol] => ADP [cytosol] + H+ [cytosol] + K+ [cytosol] + Na+ [extracellular] + Pi [cytosol] | several | - | ATP1A1 | -
Phosphatidylcholine Flippase (No1) | ATP [cytosol] + H2O [cytosol] + PC-LD pool [mitochondria] + 2.1786e-06 prot_O60312 [extracellular] => ADP [cytosol] + H+ [cytosol] + PC-LD pool [cytosol] + Pi [cytosol] | several | - | ATP10A | -
HMR_0734 | PC-LD pool [cytosol] => PC-LD pool [Golgi apparatus] | several | - | - | -
(reversible) | PC-LD pool [Golgi apparatus] => PC-LD pool [cytosol] | several | - | - | -
HMR_0461 | PC-LD pool [cytosol] => PC-LD pool [endoplasmic reticulum] | several | - | PCTP | -
(reversible) | PC-LD pool [endoplasmic reticulum] => PC-LD pool [cytosol] | several | - | PCTP | -
Phosphatidylcholine Scramblase | PC-LD pool [cytosol] => PC-LD pool [nucleus] | several | - | - | -
Phosphatidylcholine Scramblase (reversible) | PC-LD pool [nucleus] => PC-LD pool [cytosol] | several | - | - | -
(arm) | ATP + H2O + PC-LD pool => pmet_HMR_0476 | cytosol | - | ABCB4 or ABCA1 | -
(No1) | 9.4162e-05 prot_P21439 [extracellular] + pmet_HMR_0476 [cytosol] => ADP [cytosol] + PC-LD pool [extracellular] + Pi [cytosol] | several | - | ABCB4 | -
(No2) | 9.4162e-05 prot_O95477 [extracellular] + pmet_HMR_0476 [cytosol] => ADP [cytosol] + PC-LD pool [extracellular] + Pi [cytosol] | several | - | ABCA1 | -
Phosphatidylcholine Transporter (arm) | ATP + H2O + PC-LD pool => pmet_PCt | cytosol | - | ABCB4 or ABCA1 | -
Phosphatidylcholine Transporter (No1) | 9.4162e-05 prot_P21439 [extracellular] + pmet_PCt [cytosol] => ADP [cytosol] + H+ [cytosol] + PC-LD pool [extracellular] + Pi [cytosol] | several | - | ABCB4 | -
Phosphatidylcholine Transporter (No2) | 9.4162e-05 prot_O95477 [extracellular] + pmet_PCt [cytosol] => ADP [cytosol] + H+ [cytosol] + PC-LD pool [extracellular] + Pi [cytosol] | several | - | ABCA1 | -
Acid Phosphatase (FMN), Extracellular (arm) | H2O + FMN => pmet_FMNALKPle | extracellular | - | ACP1 or ALPI | -
Acid Phosphatase (FMN), Extracellular (No1) | 1.0767e-06 prot_P24666 + pmet_FMNALKPle => Pi + riboflavin | extracellular | - | ACP1 | -
Riboflavin Transport (ATP Dependent) | ATP [cytosol] + H2O [cytosol] + riboflavin [extracellular] => ADP [cytosol] + H+ [cytosol] + Pi [cytosol] + riboflavin [cytosol] | several | - | SLC52A3 | -
Secretion of Riboflavin | ATP [cytosol] + H2O [cytosol] + riboflavin [cytosol] => ADP [cytosol] + H+ [cytosol] + Pi [cytosol] + riboflavin [extracellular] | several | - | SLC52A1 or SLC52A2 | -
Acid Phosphatase (FMN), Extracellular (No2) | 2.8607e-07 prot_P09923 + pmet_FMNALKPle => Pi + riboflavin | extracellular | - | ALPI | -
Uptake of Rtotal2  (No1) | ATP [cytosol] + CoA [cytosol] + R Total 2 Position [extracellular] + 4.6296e-05 prot_Q6P1M0 [extracellular] => AMP [cytosol] + PPi [cytosol] + R Total 2 Coenzyme A [cytosol] | several | - | SLC27A4 | -
Uptake of Rtotal3  (No1) | ATP [cytosol] + CoA [cytosol] + R Total 3 Position [extracellular] + 4.6296e-05 prot_Q6P1M0 [extracellular] => AMP [cytosol] + PPi [cytosol] + R Total 3 Coenzyme A [cytosol] | several | - | SLC27A4 | -
1-Alkyl 2-Acylglycerol 3-Phosphocholine Transport (arm) | 1-alkyl-2-lysoglycerol-3-phosphocholine + ATP + H2O => pmet_AK2LGCHOLABCt | cytosol | - | ABCB4 or ATP8B1 or ATP8B2 or ABCA1 or ATP10A | -
1-Alkyl 2-Acylglycerol 3-Phosphocholine Transport (No1) | 9.4162e-05 prot_P21439 [extracellular] + pmet_AK2LGCHOLABCt [cytosol] => 1-alkyl-2-lysoglycerol-3-phosphocholine [extracellular] + ADP [cytosol] + H+ [cytosol] + Pi [cytosol] | several | - | ABCB4 | -
1-Alkyl 2-Acylglycerol 3-Phosphocholine Transport (No2) | pmet_AK2LGCHOLABCt [cytosol] + 2.1786e-06 prot_O43520 [extracellular] => 1-alkyl-2-lysoglycerol-3-phosphocholine [extracellular] + ADP [cytosol] + H+ [cytosol] + Pi [cytosol] | several | - | ATP8B1 | -
1-Alkyl 2-Acylglycerol 3-Phosphocholine Transport (No3) | pmet_AK2LGCHOLABCt [cytosol] + 2.1786e-06 prot_P98198 [extracellular] => 1-alkyl-2-lysoglycerol-3-phosphocholine [extracellular] + ADP [cytosol] + H+ [cytosol] + Pi [cytosol] | several | - | ATP8B2 | -
1-Alkyl 2-Acylglycerol 3-Phosphocholine Transport (No4) | 9.4162e-05 prot_O95477 [extracellular] + pmet_AK2LGCHOLABCt [cytosol] => 1-alkyl-2-lysoglycerol-3-phosphocholine [extracellular] + ADP [cytosol] + H+ [cytosol] + Pi [cytosol] | several | - | ABCA1 | -
1-Alkyl 2-Acylglycerol 3-Phosphocholine Transport (No5) | 2.1786e-06 prot_O60312 [extracellular] + pmet_AK2LGCHOLABCt [cytosol] => 1-alkyl-2-lysoglycerol-3-phosphocholine [extracellular] + ADP [cytosol] + H+ [cytosol] + Pi [cytosol] | several | - | ATP10A | -
Transport of 15-Hydroxy- (8Z, 11Z, 13E)-Eicosatrienoate, Active (arm) | ATP [cytosol] + H2O [cytosol] + 15(S)-HETrE [extracellular] => pmet_CE2537ABCt [cytosol] | several | - | SLC27A5 or SLC27A6 or SLC27A1 or SLC27A2 or SLC27A3 or SLC27A4 | -
Transport of 15-Hydroxy- (8Z, 11Z, 13E)-Eicosatrienoate, Active (No1) | 0.00017815 prot_Q9Y2P5 [extracellular] + pmet_CE2537ABCt [cytosol] => 15(S)-HETrE [cytosol] + ADP [cytosol] + H+ [cytosol] + Pi [cytosol] | several | - | SLC27A5 | -
Transport of 15-Hydroxy- (8Z, 11Z, 13E)-Eicosatrienoate, Active (No2) | 0.0095785 prot_Q9Y2P4 [extracellular] + pmet_CE2537ABCt [cytosol] => 15(S)-HETrE [cytosol] + ADP [cytosol] + H+ [cytosol] + Pi [cytosol] | several | - | SLC27A6 | -
Transport of 15-Hydroxy- (8Z, 11Z, 13E)-Eicosatrienoate, Active (No3) | 4.6296e-05 prot_Q6PCB7 [extracellular] + pmet_CE2537ABCt [cytosol] => 15(S)-HETrE [cytosol] + ADP [cytosol] + H+ [cytosol] + Pi [cytosol] | several | - | SLC27A1 | -
Transport of 15-Hydroxy- (8Z, 11Z, 13E)-Eicosatrienoate, Active (No4) | 0.0095785 prot_O14975 [extracellular] + pmet_CE2537ABCt [cytosol] => 15(S)-HETrE [cytosol] + ADP [cytosol] + H+ [cytosol] + Pi [cytosol] | several | - | SLC27A2 | -
Transport of 15-Hydroxy- (8Z, 11Z, 13E)-Eicosatrienoate, Active (No5) | 4.6296e-05 prot_Q5K4L6 [extracellular] + pmet_CE2537ABCt [cytosol] => 15(S)-HETrE [cytosol] + ADP [cytosol] + H+ [cytosol] + Pi [cytosol] | several | - | SLC27A3 | -
Transport of 15-Hydroxy- (8Z, 11Z, 13E)-Eicosatrienoate, Active (No6) | 4.6296e-05 prot_Q6P1M0 [extracellular] + pmet_CE2537ABCt [cytosol] => 15(S)-HETrE [cytosol] + ADP [cytosol] + H+ [cytosol] + Pi [cytosol] | several | - | SLC27A4 | -
Transport of 1-Alkyl 2-Acteylglycerol 3-Phosphocholine  (arm) | 2-acetyl-1-alkyl-sn-glycero-3-phosphocholine + ATP + H2O => pmet_PAFABCt | cytosol | - | ABCB4 or ATP8B1 or ATP8B2 or ABCA1 or ATP10A | -
Transport of 1-Alkyl 2-Acteylglycerol 3-Phosphocholine  (No1) | 9.4162e-05 prot_P21439 [extracellular] + pmet_PAFABCt [cytosol] => 2-acetyl-1-alkyl-sn-glycero-3-phosphocholine [extracellular] + ADP [cytosol] + H+ [cytosol] + Pi [cytosol] | several | - | ABCB4 | -
Transport of 1-Alkyl 2-Acteylglycerol 3-Phosphocholine  (No2) | 2.1786e-06 prot_O43520 [extracellular] + pmet_PAFABCt [cytosol] => 2-acetyl-1-alkyl-sn-glycero-3-phosphocholine [extracellular] + ADP [cytosol] + H+ [cytosol] + Pi [cytosol] | several | - | ATP8B1 | -
Transport of 1-Alkyl 2-Acteylglycerol 3-Phosphocholine  (No3) | 2.1786e-06 prot_P98198 [extracellular] + pmet_PAFABCt [cytosol] => 2-acetyl-1-alkyl-sn-glycero-3-phosphocholine [extracellular] + ADP [cytosol] + H+ [cytosol] + Pi [cytosol] | several | - | ATP8B2 | -
Transport of 1-Alkyl 2-Acteylglycerol 3-Phosphocholine  (No4) | 9.4162e-05 prot_O95477 [extracellular] + pmet_PAFABCt [cytosol] => 2-acetyl-1-alkyl-sn-glycero-3-phosphocholine [extracellular] + ADP [cytosol] + H+ [cytosol] + Pi [cytosol] | several | - | ABCA1 | -
Transport of 1-Alkyl 2-Acteylglycerol 3-Phosphocholine  (No5) | 2.1786e-06 prot_O60312 [extracellular] + pmet_PAFABCt [cytosol] => 2-acetyl-1-alkyl-sn-glycero-3-phosphocholine [extracellular] + ADP [cytosol] + H+ [cytosol] + Pi [cytosol] | several | - | ATP10A | -
Extracellular Transport of Sphingomyeline, Active Transport (arm) | ATP + H2O + SM pool => pmet_SPHMYLN_HsATPte | cytosol | - | ABCB1 or ABCC1 | -
Extracellular Transport of Sphingomyeline, Active Transport (No1) | 9.4162e-05 prot_P08183 [extracellular] + pmet_SPHMYLN_HsATPte [cytosol] => ADP [cytosol] + H+ [cytosol] + Pi [cytosol] + SM pool [extracellular] | several | - | ABCB1 | -
Extracellular Transport of Sphingomyeline, Active Transport (No2) | 9.4162e-05 prot_P33527 [extracellular] + pmet_SPHMYLN_HsATPte [cytosol] => ADP [cytosol] + H+ [cytosol] + Pi [cytosol] + SM pool [extracellular] | several | - | ABCC1 | -
Transport of Androst-4-Ene-3, 17-Dione, Extracellular (No1) | 4-androstene-3,17-dione [cytosol] + ATP [cytosol] + H2O [cytosol] + 9.4162e-05 prot_P08183 [extracellular] => ADP [cytosol] + H+ [cytosol] + Pi [cytosol] + 4-androstene-3,17-dione [extracellular] | several | - | ABCB1 | -
Transport of 5Alpha-Androstane-3, 17-Dione, Extracellular (No1) | 5alpha-androstane-3,17-dione [cytosol] + ATP [cytosol] + H2O [cytosol] + 9.4162e-05 prot_P08183 [extracellular] => ADP [cytosol] + H+ [cytosol] + Pi [cytosol] + 5alpha-androstane-3,17-dione [extracellular] | several | - | ABCB1 | -
Transport of 5Alpha-Androstane-3Alpha, 17Beta-Diol, Extracellular (No1) | 5alpha-androstane-3alpha,17beta-diol [cytosol] + ATP [cytosol] + H2O [cytosol] + 9.4162e-05 prot_P08183 [extracellular] => ADP [cytosol] + H+ [cytosol] + Pi [cytosol] + 5alpha-androstane-3alpha,17beta-diol [extracellular] | several | - | ABCB1 | -
Transport of 2-Hydroxyestradiol-17Beta, Extracellular (No1) | 2-hydroxyestradiol-17beta [cytosol] + ATP [cytosol] + H2O [cytosol] + 9.4162e-05 prot_P08183 [extracellular] => ADP [cytosol] + H+ [cytosol] + Pi [cytosol] + 2-hydroxyestradiol-17beta [extracellular] | several | - | ABCB1 | -
Transport of 2-Methoxyestrone, Extracellular (No1) | 2-methoxyestrone [cytosol] + ATP [cytosol] + H2O [cytosol] + 9.4162e-05 prot_P08183 [extracellular] => ADP [cytosol] + H+ [cytosol] + Pi [cytosol] + 2-methoxyestrone [extracellular] | several | - | ABCB1 | -
Transport of 2-Methoxyestradiol-17Beta, Extracellular (No1) | 2-methoxyestradiol-17beta [cytosol] + ATP [cytosol] + H2O [cytosol] + 9.4162e-05 prot_P08183 [extracellular] => ADP [cytosol] + H+ [cytosol] + Pi [cytosol] + 2-methoxyestradiol-17beta [extracellular] | several | - | ABCB1 | -
Transport of 21-Hydroxyallopregnanolone, Extracellular (No1) | 21-hydroxyallopregnanolone [cytosol] + ATP [cytosol] + H2O [cytosol] + 9.4162e-05 prot_P08183 [extracellular] => ADP [cytosol] + H+ [cytosol] + Pi [cytosol] + 21-hydroxyallopregnanolone [extracellular] | several | - | ABCB1 | -
Transport of 11-Deoxycortisol, Extracellular (No1) | 11-deoxycortisol [cytosol] + ATP [cytosol] + H2O [cytosol] + 9.4162e-05 prot_P08183 [extracellular] => ADP [cytosol] + H+ [cytosol] + Pi [cytosol] + 11-deoxycortisol [extracellular] | several | - | ABCB1 | -
Transport of 11-Deoxycorticosterone, Extracellular (No1) | 11-deoxycorticosterone [cytosol] + ATP [cytosol] + H2O [cytosol] + 9.4162e-05 prot_P08183 [extracellular] => ADP [cytosol] + H+ [cytosol] + Pi [cytosol] + 11-deoxycorticosterone [extracellular] | several | - | ABCB1 | -
Transport of Allopregnanolone, Extracellular (No1) | allopregnanolone [cytosol] + ATP [cytosol] + H2O [cytosol] + 9.4162e-05 prot_P08183 [extracellular] => ADP [cytosol] + H+ [cytosol] + Pi [cytosol] + allopregnanolone [extracellular] | several | - | ABCB1 | -
Transport of 17Alpha-Hydroxyprogesterone, Extracellular (No1) | 17alpha-hydroxyprogesterone [cytosol] + ATP [cytosol] + H2O [cytosol] + 9.4162e-05 prot_P08183 [extracellular] => ADP [cytosol] + H+ [cytosol] + Pi [cytosol] + 17alpha-hydroxyprogesterone [extracellular] | several | - | ABCB1 | -
Transport of 17Alpha-Hydroxypregnenolone, Extracellular (No1) | 17alpha-hydroxypregnenolone [cytosol] + ATP [cytosol] + H2O [cytosol] + 9.4162e-05 prot_P08183 [extracellular] => ADP [cytosol] + H+ [cytosol] + Pi [cytosol] + 17alpha-hydroxypregnenolone [extracellular] | several | - | ABCB1 | -
Transport of 5Alpha-Pregnane-3, 20-Dione, Extracellular (No1) | 5alpha-pregnane-3,20-dione [cytosol] + ATP [cytosol] + H2O [cytosol] + 9.4162e-05 prot_P08183 [extracellular] => ADP [cytosol] + H+ [cytosol] + Pi [cytosol] + 5alpha-pregnane-3,20-dione [extracellular] | several | - | ABCB1 | -
Transport of 17Alpha-Hydroxypregnenolone Sulfate, Extracellular (No1) | 17alpha-hydroxypregnenolone sulfate [cytosol] + ATP [cytosol] + H2O [cytosol] + 9.4162e-05 prot_P08183 [extracellular] => ADP [cytosol] + H+ [cytosol] + Pi [cytosol] + 17alpha-hydroxypregnenolone sulfate [extracellular] | several | - | ABCB1 | -
Transport in via Sodium Symport into Extracellular Space (arm) | Na+ + selenomethionine => pmet_SELMETHte | extracellular | - | SLC38A1 or ACE2 or SLC38A2 or CLTRN or SLC6A19 or SLC22A5 or SLC6A14 | -
Transport in via Sodium Symport into Extracellular Space (No1) | pmet_SELMETHte [extracellular] + 4.0611e-08 prot_Q9H2H9 [extracellular] => Na+ [cytosol] + selenomethionine [cytosol] | several | - | SLC38A1 | -
Transport in via Sodium Symport into Extracellular Space (No2) | 4.0611e-08 prot_Q9BYF1 [extracellular] + pmet_SELMETHte [extracellular] => Na+ [cytosol] + selenomethionine [cytosol] | several | - | ACE2 | -
Transport in via Sodium Symport into Extracellular Space (No3) | pmet_SELMETHte [extracellular] + 4.0611e-08 prot_Q96QD8 [extracellular] => Na+ [cytosol] + selenomethionine [cytosol] | several | - | SLC38A2 | -
Transport in via Sodium Symport into Extracellular Space (No4) | pmet_SELMETHte [extracellular] + 4.0611e-08 prot_Q9HBJ8 [extracellular] => Na+ [cytosol] + selenomethionine [cytosol] | several | - | CLTRN | -
Transport in via Sodium Symport into Extracellular Space (No5) | pmet_SELMETHte [extracellular] + 4.0611e-08 prot_Q695T7 [extracellular] => Na+ [cytosol] + selenomethionine [cytosol] | several | - | SLC6A19 | -
Transport in via Sodium Symport into Extracellular Space (No6) | pmet_SELMETHte [extracellular] + 4.0611e-08 prot_O76082 [extracellular] => Na+ [cytosol] + selenomethionine [cytosol] | several | - | SLC22A5 | -
Transport in via Sodium Symport into Extracellular Space (No7) | pmet_SELMETHte [extracellular] + 4.0611e-08 prot_Q9UN76 [extracellular] => Na+ [cytosol] + selenomethionine [cytosol] | several | - | SLC6A14 | -
(reversible) (arm) | FAD => pmet_HMR_6512_REV | extracellular | - | MTREX or PHPT1 or MTMR1 or PLPP1 or TRNT1 or MTMR2 or SGPP1 or MTMR6 or PLPP2 or PLPP3 or SGPP2 | -
(reversible) (No1) | 1.2513e-05 prot_P42285 [extracellular] + pmet_HMR_6512_REV [extracellular] => FAD [cytosol] | several | - | MTREX | -
(reversible) (No2) | 1.5432e-05 prot_Q9NRX4 [extracellular] + pmet_HMR_6512_REV [extracellular] => FAD [cytosol] | several | - | PHPT1 | -
(reversible) (No3) | 2.8607e-07 prot_Q13613 [extracellular] + pmet_HMR_6512_REV [extracellular] => FAD [cytosol] | several | - | MTMR1 | -
(reversible) (No4) | 7.8468e-07 prot_O14494 [extracellular] + pmet_HMR_6512_REV [extracellular] => FAD [cytosol] | several | - | PLPP1 | -
(reversible) (No5) | 0.0030864 prot_Q96Q11 [extracellular] + pmet_HMR_6512_REV [extracellular] => FAD [cytosol] | several | - | TRNT1 | -
(reversible) (No6) | 2.8607e-07 prot_Q13614 [extracellular] + pmet_HMR_6512_REV [extracellular] => FAD [cytosol] | several | - | MTMR2 | -
(reversible) (No7) | 2.8607e-07 prot_Q9BX95 [extracellular] + pmet_HMR_6512_REV [extracellular] => FAD [cytosol] | several | - | SGPP1 | -
(reversible) (No8) | 2.8607e-07 prot_Q9Y217 [extracellular] + pmet_HMR_6512_REV [extracellular] => FAD [cytosol] | several | - | MTMR6 | -
(reversible) (No9) | 7.8468e-07 prot_O43688 [extracellular] + pmet_HMR_6512_REV [extracellular] => FAD [cytosol] | several | - | PLPP2 | -
(reversible) (No10) | 7.8468e-07 prot_O14495 [extracellular] + pmet_HMR_6512_REV [extracellular] => FAD [cytosol] | several | - | PLPP3 | -
(reversible) (No11) | 2.8607e-07 prot_Q8IWX5 [extracellular] + pmet_HMR_6512_REV [extracellular] => FAD [cytosol] | several | - | SGPP2 | -
(reversible) (arm) | GDP [mitochondria] + GTP [cytosol] => pmet_HMR_4843_REV [mitochondria] | several | - | ALDH3A1 or ALDH3B2 or ALDH1A3 | -
(reversible) (No1) | 5.2411e-06 prot_P30838 [extracellular] + pmet_HMR_4843_REV [mitochondria] => GDP [cytosol] + GTP [mitochondria] | several | - | ALDH3A1 | -
(reversible) (No2) | 5.2411e-06 prot_P48448 [extracellular] + pmet_HMR_4843_REV [mitochondria] => GDP [cytosol] + GTP [mitochondria] | several | - | ALDH3B2 | -
(reversible) (No3) | 5.2411e-06 prot_P47895 [extracellular] + pmet_HMR_4843_REV [mitochondria] => GDP [cytosol] + GTP [mitochondria] | several | - | ALDH1A3 | -
(reversible) (arm) | ADP [peroxisome] + ATP [cytosol] => pmet_HMR_4908_REV [peroxisome] | several | - | NME1-NME2 or NME3 or NME4 or NME5 or NME7 or AK9 or NME6 or NME1 or NME2 | -
(reversible) (No1) | 1.0522e-06 prot_Q13232 [extracellular] + pmet_HMR_4908_REV [peroxisome] => ADP [cytosol] + ATP [peroxisome] | several | - | NME3 | -
(reversible) (No2) | 1.0522e-06 prot_O00746 [extracellular] + pmet_HMR_4908_REV [peroxisome] => ADP [cytosol] + ATP [peroxisome] | several | - | NME4 | -
(reversible) (No3) | 1.0522e-06 prot_P56597 [extracellular] + pmet_HMR_4908_REV [peroxisome] => ADP [cytosol] + ATP [peroxisome] | several | - | NME5 | -
(reversible) (No4) | 1.0522e-06 prot_Q9Y5B8 [extracellular] + pmet_HMR_4908_REV [peroxisome] => ADP [cytosol] + ATP [peroxisome] | several | - | NME7 | -
(reversible) (No5) | 1.0522e-06 prot_Q5TCS8 [extracellular] + pmet_HMR_4908_REV [peroxisome] => ADP [cytosol] + ATP [peroxisome] | several | - | AK9 | -
(reversible) (No6) | 1.0522e-06 prot_O75414 [extracellular] + pmet_HMR_4908_REV [peroxisome] => ADP [cytosol] + ATP [peroxisome] | several | - | NME6 | -
(reversible) (No7) | 1.0522e-06 prot_P15531 [extracellular] + pmet_HMR_4908_REV [peroxisome] => ADP [cytosol] + ATP [peroxisome] | several | - | NME1 | -
(reversible) (No8) | 1.0522e-06 prot_P22392 [extracellular] + pmet_HMR_4908_REV [peroxisome] => ADP [cytosol] + ATP [peroxisome] | several | - | NME2 | -
HMR_1593 | 7alpha,12alpha-dihydroxycholest-4-en-3-one [cytosol] => 7alpha,12alpha-dihydroxycholest-4-en-3-one [endoplasmic reticulum] | several | - | - | -
(reversible) | 7alpha,12alpha-dihydroxycholest-4-en-3-one [endoplasmic reticulum] => 7alpha,12alpha-dihydroxycholest-4-en-3-one [cytosol] | several | - | - | -
Transport of 7Alpha, 12Alpha-Dihydroxycholest-4-En-3-One, Active Transport | 7alpha,12alpha-dihydroxycholest-4-en-3-one [cytosol] + ATP [cytosol] + H2O [cytosol] => ADP [cytosol] + H+ [cytosol] + Pi [cytosol] + 7alpha,12alpha-dihydroxycholest-4-en-3-one [extracellular] | several | - | ABCB11 or ABCC3 or ABCC11 | -
HMR_1622 | 3alpha,7alpha,12alpha-trihydroxy-5beta-cholestanate [cytosol] + ATP [cytosol] + H2O [cytosol] => 3alpha,7alpha,12alpha-trihydroxy-5beta-cholestanate [peroxisome] + ADP [cytosol] + Pi [cytosol] | several | - | ABCD3 | -
HMR_1656 | choloyl-CoA [cytosol] => choloyl-CoA [peroxisome] | several | - | - | -
(reversible) | choloyl-CoA [peroxisome] => choloyl-CoA [cytosol] | several | - | - | -
HMR 7758 | choloyl-CoA [cytosol] + H+ [inner mitochondria] => choloyl-CoA [mitochondria] + H+ [mitochondria] | several | - | DBI | -
ATP-Binding Cassette (ABC) Tcdb:3.A.1.203.3 | ATP [cytosol] + choloyl-CoA [cytosol] + H2O [cytosol] => ADP [cytosol] + choloyl-CoA [peroxisome] + H+ [cytosol] + Pi [cytosol] | several | - | ABCD1 | -
HMR_1679 | 5beta-cholestane-3alpha,7alpha-diol [cytosol] => 5beta-cholestane-3alpha,7alpha-diol [mitochondria] | several | - | - | -
(reversible) | 5beta-cholestane-3alpha,7alpha-diol [mitochondria] => 5beta-cholestane-3alpha,7alpha-diol [cytosol] | several | - | - | -
HMR_1695 | 3alpha,7alpha-dihydroxy-5beta-cholestanate [cytosol] => 3alpha,7alpha-dihydroxy-5beta-cholestanate [endoplasmic reticulum] | several | - | - | -
(reversible) | 3alpha,7alpha-dihydroxy-5beta-cholestanate [endoplasmic reticulum] => 3alpha,7alpha-dihydroxy-5beta-cholestanate [cytosol] | several | - | - | -
HMR_1696 | 3alpha,7alpha-dihydroxy-5beta-cholestanate [cytosol] + ATP [cytosol] + H2O [cytosol] => 3alpha,7alpha-dihydroxy-5beta-cholestanate [peroxisome] + ADP [cytosol] + Pi [cytosol] | several | - | ABCD3 | -
ATP-Binding Cassette (ABC) Tcdb:3.A.1.203.1 | 3alpha,7alpha-dihydroxy-5beta-cholestanate [cytosol] + ATP [cytosol] + H2O [cytosol] => 3alpha,7alpha-dihydroxy-5beta-cholestanate [peroxisome] + ADP [cytosol] + H+ [cytosol] + Pi [cytosol] | several | - | ABCD3 | -
Transport of 3Alpha, 7Alpha-Dihydroxy-5Beta-Cholestanate, Active Transport | 3alpha,7alpha-dihydroxy-5beta-cholestanate [cytosol] + ATP [cytosol] + H2O [cytosol] => ADP [cytosol] + H+ [cytosol] + Pi [cytosol] + 3alpha,7alpha-dihydroxy-5beta-cholestanate [extracellular] | several | - | ABCB11 or ABCC3 or ABCC11 | -
Transport of 3Alpha, 7Alpha-Dihydroxy-5Beta-Cholestanate, Sodium Symport (reversible) | Na+ [extracellular] + 3alpha,7alpha-dihydroxy-5beta-cholestanate [extracellular] => 3alpha,7alpha-dihydroxy-5beta-cholestanate [cytosol] + Na+ [cytosol] | several | - | SLC10A1 | -
Transport of 3Alpha, 7Alpha-Dihydroxy-5Beta-Cholestanate, Sodium Symport | 3alpha,7alpha-dihydroxy-5beta-cholestanate [cytosol] + Na+ [cytosol] => Na+ [extracellular] + 3alpha,7alpha-dihydroxy-5beta-cholestanate [extracellular] | several | - | SLC10A1 | -
(arm) | 3alpha,7alpha-dihydroxy-5beta-cholestanate => pmet_HMR_1694 | cytosol | - | ACAA1 or HADHB or MYO5B or ACAA2 | -
(No1) | 1.8769e-05 prot_P09110 [extracellular] + pmet_HMR_1694 [cytosol] => 3alpha,7alpha-dihydroxy-5beta-cholestanate [mitochondria] | several | - | ACAA1 | -
(reversible) (arm) | 3alpha,7alpha-dihydroxy-5beta-cholestanate => pmet_HMR_1694_REV | mitochondria | - | ACAA1 or HADHB or MYO5B or ACAA2 | -
(reversible) (No1) | 1.8769e-05 prot_P09110 [extracellular] + pmet_HMR_1694_REV [mitochondria] => 3alpha,7alpha-dihydroxy-5beta-cholestanate [cytosol] | several | - | ACAA1 | -
(reversible) (No2) | 1.8769e-05 prot_P55084 [extracellular] + pmet_HMR_1694_REV [mitochondria] => 3alpha,7alpha-dihydroxy-5beta-cholestanate [cytosol] | several | - | HADHB | -
(reversible) (No3) | 1.8769e-05 prot_Q9ULV0 [extracellular] + pmet_HMR_1694_REV [mitochondria] => 3alpha,7alpha-dihydroxy-5beta-cholestanate [cytosol] | several | - | MYO5B | -
(reversible) (No4) | 1.8769e-05 prot_P42765 [extracellular] + pmet_HMR_1694_REV [mitochondria] => 3alpha,7alpha-dihydroxy-5beta-cholestanate [cytosol] | several | - | ACAA2 | -
(No2) | 1.8769e-05 prot_P55084 [extracellular] + pmet_HMR_1694 [cytosol] => 3alpha,7alpha-dihydroxy-5beta-cholestanate [mitochondria] | several | - | HADHB | -
(No3) | 1.8769e-05 prot_Q9ULV0 [extracellular] + pmet_HMR_1694 [cytosol] => 3alpha,7alpha-dihydroxy-5beta-cholestanate [mitochondria] | several | - | MYO5B | -
(No4) | 1.8769e-05 prot_P42765 [extracellular] + pmet_HMR_1694 [cytosol] => 3alpha,7alpha-dihydroxy-5beta-cholestanate [mitochondria] | several | - | ACAA2 | -
HMR 1764 | 27-hydroxycholesterol [cytosol] => 27-hydroxycholesterol [mitochondria] | several | - | - | -
(reversible) | 27-hydroxycholesterol [mitochondria] => 27-hydroxycholesterol [cytosol] | several | - | - | -
HMR_1855 | Na+ [extracellular] + taurocholate [extracellular] => Na+ [cytosol] + taurocholate [cytosol] | several | - | SLC10A1 | -
ABC Bile Acid Transporter | ATP [cytosol] + H2O [cytosol] + taurocholate [cytosol] => ADP [cytosol] + H+ [cytosol] + Pi [cytosol] + taurocholate [extracellular] | several | - | ABCB11 or ABCC3 or ABCC11 | -
Bile Acid Transport by ABCa8 | ATP [cytosol] + H2O [cytosol] + taurocholate [extracellular] => ADP [cytosol] + H+ [cytosol] + Pi [cytosol] + taurocholate [cytosol] | several | - | ABCA8 | -
HMR 9581 | guanidine [cytosol] => guanidine [extracellular] | several | - | SLC22A3 or SLC22A1 | -
HMR 9582 | guanidine [extracellular] + H+ [extracellular] => guanidine [cytosol] + H+ [cytosol] | several | - | SLC47A1 or SLC47A2 | -
(reversible) | guanidine [extracellular] => guanidine [cytosol] | several | - | SLC22A3 or SLC22A1 | -
HMR 9583 | metformin [cytosol] => metformin [extracellular] | several | - | SLC22A2 or SLC22A1 | -
HMR 9584 | H+ [extracellular] + metformin [extracellular] => H+ [cytosol] + metformin [cytosol] | several | - | SLC47A1 or SLC47A2 | -
(reversible) | metformin [extracellular] => metformin [cytosol] | several | - | SLC22A2 or SLC22A1 | -
HMR 0194 | ATP [cytosol] + H2O [cytosol] + tridecylic acid [cytosol] => ADP [cytosol] + Pi [cytosol] + tridecylic acid [extracellular] | several | - | ABCA1 | -
(arm) | tridecylic acid => pmet_HMR_0191 | extracellular | - | SLC27A6 or FABP3 or SLC27A1 or CD36 or SLC27A3 or FABP2 or FABP1 or FABP7 or FABP5 or SLC27A4 or FABP6 or FABP4 or FABP12 or FABP9 | -
(No1) | 4.6296e-05 prot_Q9Y2P4 [extracellular] + pmet_HMR_0191 [extracellular] => tridecylic acid [cytosol] | several | - | SLC27A6 | -
(No2) | 4.6296e-05 prot_P05413 [extracellular] + pmet_HMR_0191 [extracellular] => tridecylic acid [cytosol] | several | - | FABP3 | -
(No3) | 4.6296e-05 prot_Q6PCB7 [extracellular] + pmet_HMR_0191 [extracellular] => tridecylic acid [cytosol] | several | - | SLC27A1 | -
(No4) | 4.6296e-05 prot_P16671 [extracellular] + pmet_HMR_0191 [extracellular] => tridecylic acid [cytosol] | several | - | CD36 | -
(No5) | 4.6296e-05 prot_Q5K4L6 [extracellular] + pmet_HMR_0191 [extracellular] => tridecylic acid [cytosol] | several | - | SLC27A3 | -
(No6) | 4.6296e-05 prot_P12104 [extracellular] + pmet_HMR_0191 [extracellular] => tridecylic acid [cytosol] | several | - | FABP2 | -
(No7) | 4.6296e-05 prot_P07148 [extracellular] + pmet_HMR_0191 [extracellular] => tridecylic acid [cytosol] | several | - | FABP1 | -
(No8) | 4.6296e-05 prot_O15540 [extracellular] + pmet_HMR_0191 [extracellular] => tridecylic acid [cytosol] | several | - | FABP7 | -
(No9) | 4.6296e-05 prot_Q01469 [extracellular] + pmet_HMR_0191 [extracellular] => tridecylic acid [cytosol] | several | - | FABP5 | -
(No10) | 4.6296e-05 prot_Q6P1M0 [extracellular] + pmet_HMR_0191 [extracellular] => tridecylic acid [cytosol] | several | - | SLC27A4 | -
(No11) | 4.6296e-05 prot_P51161 [extracellular] + pmet_HMR_0191 [extracellular] => tridecylic acid [cytosol] | several | - | FABP6 | -
(No12) | 4.6296e-05 prot_P15090 [extracellular] + pmet_HMR_0191 [extracellular] => tridecylic acid [cytosol] | several | - | FABP4 | -
(No13) | 4.6296e-05 prot_A6NFH5 [extracellular] + pmet_HMR_0191 [extracellular] => tridecylic acid [cytosol] | several | - | FABP12 | -
(No14) | 4.6296e-05 prot_Q0Z7S8 [extracellular] + pmet_HMR_0191 [extracellular] => tridecylic acid [cytosol] | several | - | FABP9 | -
HMR_0198 | ATP [cytosol] + H2O [cytosol] + myristic acid [cytosol] => ADP [cytosol] + myristic acid [extracellular] + Pi [cytosol] | several | - | ABCA1 | -
(arm) | myristic acid => pmet_HMR_0195 | extracellular | - | SLC27A6 or FABP3 or SLC27A1 or CD36 or SLC27A3 or FABP2 or FABP1 or FABP7 or FABP5 or SLC27A4 or FABP6 or FABP4 or FABP12 or FABP9 | -
(No1) | 4.6296e-05 prot_Q9Y2P4 [extracellular] + pmet_HMR_0195 [extracellular] => myristic acid [cytosol] | several | - | SLC27A6 | -
ATP-Binding Cassette (ABC) Tcdb:3.A.1.211.1 | ATP [cytosol] + H2O [cytosol] + myristic acid [cytosol] => ADP [cytosol] + H+ [cytosol] + myristic acid [extracellular] + Pi [cytosol] | several | 2.3.1.86 | ABCA1 | -
(No2) | 4.6296e-05 prot_P05413 [extracellular] + pmet_HMR_0195 [extracellular] => myristic acid [cytosol] | several | - | FABP3 | -
(No3) | 4.6296e-05 prot_Q6PCB7 [extracellular] + pmet_HMR_0195 [extracellular] => myristic acid [cytosol] | several | - | SLC27A1 | -
(No4) | 4.6296e-05 prot_P16671 [extracellular] + pmet_HMR_0195 [extracellular] => myristic acid [cytosol] | several | - | CD36 | -
(No5) | 4.6296e-05 prot_Q5K4L6 [extracellular] + pmet_HMR_0195 [extracellular] => myristic acid [cytosol] | several | - | SLC27A3 | -
(No6) | 4.6296e-05 prot_P12104 [extracellular] + pmet_HMR_0195 [extracellular] => myristic acid [cytosol] | several | - | FABP2 | -
(No7) | 4.6296e-05 prot_P07148 [extracellular] + pmet_HMR_0195 [extracellular] => myristic acid [cytosol] | several | - | FABP1 | -
(No8) | 4.6296e-05 prot_O15540 [extracellular] + pmet_HMR_0195 [extracellular] => myristic acid [cytosol] | several | - | FABP7 | -
(No9) | 4.6296e-05 prot_Q01469 [extracellular] + pmet_HMR_0195 [extracellular] => myristic acid [cytosol] | several | - | FABP5 | -
(No10) | 4.6296e-05 prot_Q6P1M0 [extracellular] + pmet_HMR_0195 [extracellular] => myristic acid [cytosol] | several | - | SLC27A4 | -
(No11) | 4.6296e-05 prot_P51161 [extracellular] + pmet_HMR_0195 [extracellular] => myristic acid [cytosol] | several | - | FABP6 | -
(No12) | 4.6296e-05 prot_P15090 [extracellular] + pmet_HMR_0195 [extracellular] => myristic acid [cytosol] | several | - | FABP4 | -
(No13) | 4.6296e-05 prot_A6NFH5 [extracellular] + pmet_HMR_0195 [extracellular] => myristic acid [cytosol] | several | - | FABP12 | -
(No14) | 4.6296e-05 prot_Q0Z7S8 [extracellular] + pmet_HMR_0195 [extracellular] => myristic acid [cytosol] | several | - | FABP9 | -
HMR 0211 | ATP [cytosol] + H2O [cytosol] + physeteric acid [cytosol] => ADP [cytosol] + physeteric acid [extracellular] + Pi [cytosol] | several | - | ABCA1 | -
(arm) | physeteric acid => pmet_HMR_0208 | extracellular | - | SLC27A6 or FABP3 or SLC27A1 or CD36 or SLC27A3 or FABP2 or FABP1 or FABP7 or FABP5 or SLC27A4 or FABP6 or FABP4 or FABP12 or FABP9 | -
(No1) | 4.6296e-05 prot_Q9Y2P4 [extracellular] + pmet_HMR_0208 [extracellular] => physeteric acid [cytosol] | several | - | SLC27A6 | -
(No2) | 4.6296e-05 prot_P05413 [extracellular] + pmet_HMR_0208 [extracellular] => physeteric acid [cytosol] | several | - | FABP3 | -
(No3) | 4.6296e-05 prot_Q6PCB7 [extracellular] + pmet_HMR_0208 [extracellular] => physeteric acid [cytosol] | several | - | SLC27A1 | -
(No4) | 4.6296e-05 prot_P16671 [extracellular] + pmet_HMR_0208 [extracellular] => physeteric acid [cytosol] | several | - | CD36 | -
(No5) | 4.6296e-05 prot_Q5K4L6 [extracellular] + pmet_HMR_0208 [extracellular] => physeteric acid [cytosol] | several | - | SLC27A3 | -
(No6) | 4.6296e-05 prot_P12104 [extracellular] + pmet_HMR_0208 [extracellular] => physeteric acid [cytosol] | several | - | FABP2 | -
(No7) | 4.6296e-05 prot_P07148 [extracellular] + pmet_HMR_0208 [extracellular] => physeteric acid [cytosol] | several | - | FABP1 | -
(No8) | 4.6296e-05 prot_O15540 [extracellular] + pmet_HMR_0208 [extracellular] => physeteric acid [cytosol] | several | - | FABP7 | -
(No9) | 4.6296e-05 prot_Q01469 [extracellular] + pmet_HMR_0208 [extracellular] => physeteric acid [cytosol] | several | - | FABP5 | -
(No10) | 4.6296e-05 prot_Q6P1M0 [extracellular] + pmet_HMR_0208 [extracellular] => physeteric acid [cytosol] | several | - | SLC27A4 | -
(No11) | 4.6296e-05 prot_P51161 [extracellular] + pmet_HMR_0208 [extracellular] => physeteric acid [cytosol] | several | - | FABP6 | -
(No12) | 4.6296e-05 prot_P15090 [extracellular] + pmet_HMR_0208 [extracellular] => physeteric acid [cytosol] | several | - | FABP4 | -
(No13) | 4.6296e-05 prot_A6NFH5 [extracellular] + pmet_HMR_0208 [extracellular] => physeteric acid [cytosol] | several | - | FABP12 | -
(No14) | 4.6296e-05 prot_Q0Z7S8 [extracellular] + pmet_HMR_0208 [extracellular] => physeteric acid [cytosol] | several | - | FABP9 | -
HMR 0215 | ATP [cytosol] + H2O [cytosol] + pentadecylic acid [cytosol] => ADP [cytosol] + pentadecylic acid [extracellular] + Pi [cytosol] | several | - | ABCA1 | -
(arm) | pentadecylic acid => pmet_HMR_0212 | extracellular | - | SLC27A6 or FABP3 or SLC27A1 or CD36 or SLC27A3 or FABP2 or FABP1 or FABP7 or FABP5 or SLC27A4 or FABP6 or FABP4 or FABP12 or FABP9 | -
(No1) | 4.6296e-05 prot_Q9Y2P4 [extracellular] + pmet_HMR_0212 [extracellular] => pentadecylic acid [cytosol] | several | - | SLC27A6 | -
(No2) | 4.6296e-05 prot_P05413 [extracellular] + pmet_HMR_0212 [extracellular] => pentadecylic acid [cytosol] | several | - | FABP3 | -
(No3) | 4.6296e-05 prot_Q6PCB7 [extracellular] + pmet_HMR_0212 [extracellular] => pentadecylic acid [cytosol] | several | - | SLC27A1 | -
(No4) | 4.6296e-05 prot_P16671 [extracellular] + pmet_HMR_0212 [extracellular] => pentadecylic acid [cytosol] | several | - | CD36 | -
(No5) | 4.6296e-05 prot_Q5K4L6 [extracellular] + pmet_HMR_0212 [extracellular] => pentadecylic acid [cytosol] | several | - | SLC27A3 | -
(No6) | 4.6296e-05 prot_P12104 [extracellular] + pmet_HMR_0212 [extracellular] => pentadecylic acid [cytosol] | several | - | FABP2 | -
(No7) | 4.6296e-05 prot_P07148 [extracellular] + pmet_HMR_0212 [extracellular] => pentadecylic acid [cytosol] | several | - | FABP1 | -
(No8) | 4.6296e-05 prot_O15540 [extracellular] + pmet_HMR_0212 [extracellular] => pentadecylic acid [cytosol] | several | - | FABP7 | -
(No9) | 4.6296e-05 prot_Q01469 [extracellular] + pmet_HMR_0212 [extracellular] => pentadecylic acid [cytosol] | several | - | FABP5 | -
(No10) | 4.6296e-05 prot_Q6P1M0 [extracellular] + pmet_HMR_0212 [extracellular] => pentadecylic acid [cytosol] | several | - | SLC27A4 | -
(No11) | 4.6296e-05 prot_P51161 [extracellular] + pmet_HMR_0212 [extracellular] => pentadecylic acid [cytosol] | several | - | FABP6 | -
(No12) | 4.6296e-05 prot_P15090 [extracellular] + pmet_HMR_0212 [extracellular] => pentadecylic acid [cytosol] | several | - | FABP4 | -
(No13) | 4.6296e-05 prot_A6NFH5 [extracellular] + pmet_HMR_0212 [extracellular] => pentadecylic acid [cytosol] | several | - | FABP12 | -
(No14) | 4.6296e-05 prot_Q0Z7S8 [extracellular] + pmet_HMR_0212 [extracellular] => pentadecylic acid [cytosol] | several | - | FABP9 | -
HMR_0224 | ATP [cytosol] + H2O [cytosol] + palmitate [cytosol] => ADP [cytosol] + palmitate [extracellular] + Pi [cytosol] | several | - | ABCA1 | -
(arm) | palmitate => pmet_HMR_0216 | extracellular | - | SLC27A6 or FABP3 or SLC27A1 or CD36 or SLC27A3 or FABP2 or FABP1 or FABP7 or FABP5 or SLC27A4 or FABP6 or FABP4 or FABP12 or FABP9 | -
(No1) | 0.010684 prot_Q9Y2P4 [extracellular] + pmet_HMR_0216 [extracellular] => palmitate [cytosol] | several | - | SLC27A6 | -
ATP-Binding Cassette (ABC) Tcdb:3.A.1.211.1 | ATP [cytosol] + H2O [cytosol] + palmitate [cytosol] => ADP [cytosol] + H+ [cytosol] + palmitate [extracellular] + Pi [cytosol] | several | 1.3.3.6 | ABCA1 | -

Subsystem: Transport reactions